palmitoleate biosynthesis I (from (5Z)-dodec-5-enoate) in an organism or community that the file does not name
Subsystem of bin_196 (David-Lee86/min-com-choc), a genome-scale metabolic model of an organism or community that the file does not name. It holds 9 reactions and 11 genes.

1. 3-oxoacyl-[acyl-carrier-protein] synthase (RXN-10654)
   a (5Z)-dodec-5-enoyl-[acp] + a malonyl-[acp] + H+ → a (7Z)-3-oxotetradec-7-enoyl-[acp] + a soluble [acyl-carrier protein] + CO2  (cytosol)
   Genes: (bin_196_contig130_6834_6971_-) or (bin_196_contig130_3083_3328_-) or (bin_196_contig130_6495_6821_-) or (bin_196_contig130_4150_4323_-) or (bin_196_contig130_6974_7450_-) or (bin_196_contig130_3333_3896_-)

2. RXN-10655
   a (7Z)-3-oxotetradec-7-enoyl-[acp] + NADPH + H+ → a (3R,7Z)-3-hydroxytetradec-7-enoyl-[acp] + NADP+  (cytosol)
   Genes: bin_196_contig130_4859_5533_-

3. RXN-10656
   a (3R,7Z)-3-hydroxytetradec-7-enoyl-[acp] → a (2E,7Z)-tetradeca-2,7-dienoyl-[acp] + H2O  (cytosol)
   Genes: (bin_196_contig92_3062_3517_-) or (bin_196_contig110_23231_23392_-) or (bin_196_contig110_23409_23618_-)

4. RXN-10657
   a (2E,7Z)-tetradeca-2,7-dienoyl-[acp] + NADH + H+ → a (7Z)-tetradec-7-enoyl-[acp] + NAD+  (cytosol)
   Genes: bin_196_contig83_10406_11194_+

5. 3-oxoacyl-[acyl-carrier-protein] synthase (RXN-10658)
   a (7Z)-tetradec-7-enoyl-[acp] + a malonyl-[acp] + H+ → a (9Z)-3-oxohexadec-9-enoyl-[acp] + a soluble [acyl-carrier protein] + CO2  (cytosol)
   Genes: (bin_196_contig130_6834_6971_-) or (bin_196_contig130_3083_3328_-) or (bin_196_contig130_6495_6821_-) or (bin_196_contig130_4150_4323_-) or (bin_196_contig130_6974_7450_-) or (bin_196_contig130_3333_3896_-)

6. RXN-10659
   a (9Z)-3-oxohexadec-9-enoyl-[acp] + NADPH + H+ → a (3R,9Z)-3-hydroxyhexadec-9-enoyl-[acp] + NADP+  (cytosol)
   Genes: bin_196_contig130_4859_5533_-

7. RXN-10660
   a (3R,9Z)-3-hydroxyhexadec-9-enoyl-[acp] → a (2E,9Z)-hexadeca-2,9-dienoyl-[acp] + H2O  (cytosol)
   Genes: (bin_196_contig92_3062_3517_-) or (bin_196_contig110_23231_23392_-) or (bin_196_contig110_23409_23618_-)

8. RXN-10661
   a (2E,9Z)-hexadeca-2,9-dienoyl-[acp] + NADH + H+ → a palmitoleoyl-[acp] + NAD+  (cytosol)
   Genes: bin_196_contig83_10406_11194_+

9. RXN-9550
   a palmitoleoyl-[acp] + H2O → palmitoleate + a soluble [acyl-carrier protein] + H+  (cytosol)